One subsystem of Citrobacter_youngae_Metacyc (JunGeng/Microbiota-D3), a genome-scale metabolic model of Citrobacter youngae: 5 reactions and 10 genes.

reaction | equation | compartment | EC | gene rule | PMID
fructose-1,6-bisphosphatase;fructose 1,6-bisphosphatase;fructose-1,6-biphosphate phosphatase | beta-D-fructose 1,6-bisphosphate + H2O -> beta-D-fructofuranose 6-phosphate + phosphate | system | 3.1.3.11 | fbp [WP_048212854.1] or QRZ63_RS06955 [WP_061067554.1] or WP_124021485.1 or WP_124021989.1 | -
phosphohexose isomerase;phosphoglucose isomerase;glucose-6-phosphate isomerase;Glucose-6-phosphate isomerase;glucose 6-phosphate isomerase | D-glucose-6-phosphate <-> beta-D-fructofuranose 6-phosphate | system | 5.3.1.9 | pgi [WP_061067011.1] | -
fructose-bisphosphate aldolase;fructose-1,6-bisphosphate aldolase;D-fructose-1,6-bisphosphate D-glyceraldehyde-3-phosphate-lyase (glycerone-phosphate-forming);fructose bisphosphate aldolase;D-fructose 1,6-bisphosphate aldolase | beta-D-fructose 1,6-bisphosphate <-> glycerone phosphate + D-glyceraldehyde 3-phosphate | system | 4.1.2.13 | fbaA [WP_003027029.1] or fbaB [WP_005129139.1] | -
glyceraldehyde-3-phosphate dehydrogenase;NAD-dependent glyceraldehyde-3-phosphate dehydrogenase;NAD+-dependent glyceraldehyde-3-phosphate dehydrogenase;glyceraldehyde 3-phosphate dehydrogenase | D-glyceraldehyde 3-phosphate + NAD+ + phosphate <-> 3-phospho-D-glyceroyl-phosphate + NADH + H+ | system | 1.2.1.12 | gapA [WP_003030697.1] or gap [WP_086523686.1] | -
phosphoglycerate kinase;3-phosphoglycerate kinase | ATP + 3-phospho-D-glycerate <-> ADP + 3-phospho-D-glyceroyl-phosphate | system | 2.7.2.3 | pgk [WP_003027032.1] | -

Subsystem: sucrose biosynthesis I (from photosynthesis)